Porphyrin and chlorophyll metabolism in Pseudomonas aeruginosa PAO1
Subsystem of genome-scale metabolic model for Pseudomonas aeruginosa PAO1 (medeirosfilho1/Integration-paeruginosa), a genome-scale metabolic model of Pseudomonas aeruginosa PAO1. It holds 56 reactions and 40 genes.

reaction | equation | compartment | EC | gene rule | PMID
rxn00029: 5-Aminolevulinate hydro-lyase(adding 5-aminolevulinate and | 2 5-Aminolevulinate -> 2 H2O + H+ + Porphobilinogen | cytosol | 4.2.1.24 | hemB [PA5243] | -
rxn00060: Porphobilinogen ammonia-lyase (polymerizing) | H2O + 4 Porphobilinogen -> 4 NH3 + Hydroxymethylbilane | cytosol | 2.5.1.61, 4.3.1.8 | hemC [PA5260] | -
rxn02264: Hydroxymethylbilane hydro-lyase(cyclizing) | H2O + UroporphyrinogenIII <-> Hydroxymethylbilane | cytosol | 4.2.1.75 | hemD [PA5259] | -
rxn01629: (S)-4-Amino-5-oxopentanoate 4,5-aminomutase | 5-Aminolevulinate <-> L-Glutamate1-semialdehyde | cytosol | 5.4.3.8 | hemL [PA3977] | -
rxn06591: L-glutamate-semialdehyde: NADP+ | NADPH + H+ + L-Glutamyl-tRNA-Glu <-> NADP + L-Glutamate1-semialdehyde + tRNA-Glu | cytosol | 1.2.1.70 | hemA [PA4666] | -
rxn06937: L-Glutamate:tRNA(Glu) ligase (AMP-forming) | ATP + L-Glutamate + H+ + tRNA-Glu -> PPi + AMP + L-Glutamyl-tRNA-Glu | cytosol | 6.1.1.17, 6.1.1.24 | gltX [PA3134] | -
rxn02056: S-Adenosyl-L-methionine:uroporphyrin-III C-methyltransferase | 2 H+ + Siroheme <-> Sirohydrochlorin + Fe2+ | cytosol | 4.99.1.4 | cysG [PA2611] | -
rxn02774: S-Adenosyl-L-methionine:uroporphyrin-III C-methyltransferase | NAD + Precorrin 2 <-> NADH + H+ + Sirohydrochlorin | cytosol | 1.3.1.76 | cysG [PA2611] | -
rxn70000: 4.99.1.3_RXN | Co2+ + Sirohydrochlorin -> 2 H+ + Cobalt-precorrin 2 | cytosol | - | - | -
rxn14270: S-adenosyl-L-methionine:cobalt-factor-II C20-methyltransferase | S-Adenosyl-L-methionine + Cobalt-precorrin 2 -> S-Adenosyl-homocysteine + Cobalt-factor III | cytosol | 2.1.1.151 | - | -
rxn02775: S-Adenosyl-L-methionine:precorrin-4 C20-methyltransferase | S-Adenosyl-L-methionine + H+ + Precorrin 2 <-> S-Adenosyl-homocysteine + Precorrin 3A | cytosol | 2.1.1.130 | cobI [PA2904] | -
rxn03513: S-Adenosyl-L-methionine:precorrin-3B C17-methyltransferase | S-Adenosyl-L-methionine + Precorrin 3B <-> S-Adenosyl-homocysteine + 2 H+ + Precorrin 4 | cytosol | 2.1.1.131 | cobJ [PA2903] | -
rxn03514: S-adenosyl-L-methionine:precorrin-4 C11 methyltransferase | S-Adenosyl-L-methionine + Precorrin 4 <-> S-Adenosyl-homocysteine + H+ + Precorrin 5 | cytosol | 2.1.1.133 | cobM [PA2948] | -
rxn04047: precorrin-3B C17-methyltransferase | S-Adenosyl-L-methionine + Cobalt-precorrin 3 <-> S-Adenosyl-homocysteine + H+ + Cobalt-precorrin 4 | cytosol | 2.1.1.131 | cobJ [PA2903] | -
rxn04048: cobalt-precorrin-4 methyltransferase | S-Adenosyl-L-methionine + Cobalt-precorrin 4 <-> S-Adenosyl-homocysteine + Cobalt-precorrin 5 | cytosol | 2.1.1.133 | cobM [PA2948] | -
rxn07587 | S-Adenosyl-L-methionine + Cobalt-precorrin 5B <-> S-Adenosyl-homocysteine + H+ + Cobalt-precorrin 6 | cytosol | 2.1.1.195 | cbiD [PA2908] | -
rxn07588 | S-Adenosyl-L-methionine + Cobalt-precorrin 6B <-> S-Adenosyl-homocysteine + H+ + Cobalt-precorrin 7 | cytosol | 2.1.1.-, 2.1.1.132 | cobL [PA2907] | -
rxn07589 | CO2 + S-Adenosyl-homocysteine + Cobalt-precorrin 8 <-> S-Adenosyl-L-methionine + Cobalt-precorrin 7 | cytosol | 2.1.1.196 | cobL [PA2907] | -
rxn04704: coproporphyrinogen-III:S-adenosyl-L-methionine | 2 S-Adenosyl-L-methionine + CoproporphyrinogenIII -> 2 CO2 + 2 L-Methionine + ProtoporphyrinogenIX + 2 5'-Deoxyadenosine | cytosol | 1.3.98.3, 1.3.99.22 | (PA0386) or (hemN [PA1546]) | -
rxn70003: Protoporphyrinogen-IX:oxygen oxidoreductase | 3 O2 + ProtoporphyrinogenIX -> 3 H2O2 + Protoporphyrin | cytosol | - | hemF [PA0024] | -
rxn00224: Protoporphyrin ferro-lyase | Protoporphyrin + Fe2+ -> Heme + 2 H+ | cytosol | 4.99.1.1 | hemH [PA4655] | -
rxn13682: Oxygen Independent coproporphyrinogen-III oxidase | 2 NADPH + 2 S-Adenosyl-L-methionine + CoproporphyrinogenIII + 2 ferrodoxin (oxidized form 4:2) -> 2 NADP + 2 CO2 + 2 L-Methionine + 2 H+ + ProtoporphyrinogenIX + 2 5'-Deoxyadenosine + 2 ferrodoxin (reduced form 4:2) | cytosol | - | (PA0386) or (hemN [PA1546]) | -
rxn05005: S-adenosyl-L-methionine:uroporphyrinogen-III C-methyltransferase | S-Adenosyl-L-methionine + UroporphyrinogenIII <-> S-Adenosyl-homocysteine + H+ + Precorrin 1 | cytosol | 2.1.1.107 | (PA0510) or (cobA [PA1778]) | -
rxn05006: S-adenosyl-L-methionine:precorrin-1 C-methyltransferase | S-Adenosyl-L-methionine + Precorrin 1 <-> S-Adenosyl-homocysteine + H+ + Precorrin 2 | cytosol | 2.1.1.107 | (PA0510) or (cobA [PA1778]) or (cysG [PA2611]) or (PA5258) | -
rxn03534: Precorrin 5 <=> Precorrin 6X | H2O + S-Adenosyl-L-methionine + Precorrin 5 -> S-Adenosyl-homocysteine + Acetate + 2 H+ + Precorrin 6A | cytosol | 2.1.1.152 | - | -
rxn03492: precorrin-6Y:NADP+ oxidoreductase | NADPH + H+ + Precorrin 6A <-> NADP + Precorrin 6B | cytosol | 1.3.1.54 | PA2909 | -
rxn70001: RXN-13824 | S-Adenosyl-L-methionine + H+ + Precorrin 6B -> CO2 + S-Adenosyl-homocysteine + Precorrin 7 | cytosol | - | - | -
rxn70002: RXN-13826 | S-Adenosyl-L-methionine + H+ + Precorrin 7 -> S-Adenosyl-homocysteine + Precorrin 8 | cytosol | - | - | -
rxn03512: Precorrin 8X 11,12-methylmutase | H+ + Precorrin 8 <-> Hydrogenobyrinate | cytosol | 5.4.1.2, 5.4.99.61 | cobH [PA2905] | -
rxn11544: Hydrogenobyrinate  <=> Hydrogenobyrinate a,c diamide | H2O + 2 ATP + 2 L-Glutamine + Hydrogenobyrinate <-> 2 ADP + PPi + 2 L-Glutamate + Hydrogenobyrinate diamide | cytosol | - | cobB [PA1273] | -
rxn13839: hydrogenobyrinic acid a,c-diamide cobaltochelatase | H2O + ATP + NADH + Co2+ + Hydrogenobyrinate diamide -> NAD + ADP + Phosphate + H+ + Cob(II)yrinate diamide | cytosol | - | (PA1923) or (cobN [PA2944]) | -
rxn04050: precorrin-6A reductase | NADPH + H+ + Cobalt-precorrin 6 <-> NADP + Cobalt-precorrin 6B | cytosol | 1.3.1.54 | PA2909 | -
rxn07586 | H2O + Cobalt-precorrin 5 <-> H+ + Acetaldehyde + Cobalt-precorrin 5B | cytosol | 3.7.1.12 | (cobJ [PA2903]) or (PA2947) | -
rxn03532: precorrin-3A,NADH:oxygen oxidoreductase (20-hydroxylating) | NADH + O2 + H+ + Precorrin 3A -> H2O + NAD + Precorrin 3B | cytosol | 1.14.13.83 | PA2906 | -
rxn13973: cobalt-precorrin 3 dehydrogenase | Cobalt-factor III -> Cobalt-precorrin 3 | cytosol | - | - | -
rxn00056: Fe(II):oxygen oxidoreductase | O2 + 4 H+ + 4 Fe2+ -> 2 H2O + 4 fe3 | cytosol | 1.16.3.1 | (bfrB [PA3531]) or (bfrA [PA4235]) or (PA4880) | -
rxn02288: Uroporphyrinogen-III carboxy-lyase | 4 CO2 + CoproporphyrinogenIII <-> 4 H+ + UroporphyrinogenIII | cytosol | 4.1.1.37 | hemE [PA5034] | -
rxn02303: Coproporphyrinogen:oxygen oxidoreductase(decarboxylating) | O2 + 2 H+ + CoproporphyrinogenIII -> 2 H2O + 2 CO2 + ProtoporphyrinogenIX | cytosol | 1.3.3.3 | hemF [PA0024] | -
rxn02897: Nicotinate-nucleotide:dimethylbenzimidazole | H+ + Niacin + alpha-Ribazole 5'-phosphate <-> Nicotinate ribonucleotide + Dimethylbenzimidazole | cytosol | 2.4.2.21 | cobU [PA1279] | -
rxn03150: alpha-ribazole 5-phosphate phosphatase | H2O + alpha-Ribazole 5'-phosphate -> Phosphate + H+ + alpha-Ribazole | cytosol | 3.1.3.73 | PA1280 | -
rxn03538: Adenosylcobalamin 5'-phosphate synthase | GMP + Calomide <-> alpha-Ribazole + Adenosylcobinamide-GDP | cytosol | 2.7.8.26 | cobV [PA1281] | -
rxn03537: Adenosyl cobinamide phosphate guanyltransferase | PPi + Adenosylcobinamide-GDP <-> GTP + H+ + Adenosyl cobinamide phosphate | cytosol | 2.7.7.62 | cobP [PA1278] | -
rxn03536: Adenosyl cobinamide kinase | ATP + Adenosyl cobinamide <-> ADP + H+ + Adenosyl cobinamide phosphate | cytosol | 2.7.1.156 | cobP [PA1278] | -
rxn03384: Uroporphyrinogen I carboxy-lyase | 4 CO2 + CoproporphyrinogenI <-> 4 H+ + UroporphyrinogenI | cytosol | 4.1.1.37 | hemE [PA5034] | -
rxn03535: ATP:cob(I)yrinic acid-a,c-diamide Cobeta-adenosyltransferase | ATP + Cob(I)yrinate diamide <-> Triphosphate + Adenosyl cobyrinate diamide | cytosol | 2.5.1.17 | (cobO [PA1272]) or (PA4399) | -
rxn05029: ATP:cobinamide Cobeta-adenosyltransferase | ATP + Cobinamide <-> Triphosphate + Adenosyl cobinamide | cytosol | 2.5.1.17 | (cobO [PA1272]) or (PA4399) | -
rxn03541: adenosylcobinamide amidohydrolase | H2O + Adenosyl cobinamide <-> 1-Aminopropan-2-ol + Adenosylcobyric acid | cytosol | 3.5.1.90 | cobD [PA1275] | -
rxn05054: Adenosylcobyric acid (R)-1-aminopropan-2-ol ligase (ADP-forming) (cytoplasm) | ATP + 1-Aminopropan-2-ol + Adenosylcobyric acid -> ADP + Phosphate + H+ + Adenosyl cobinamide | cytosol | 6.3.1.10 | cobD [PA1275] and cobC [PA1276] | -
rxn04413 | GTP + Adenosyl cobinamide -> GDP + H+ + Adenosyl cobinamide phosphate | cytosol | 2.7.1.156 | cobP [PA1278] | -
rxn10090: Cobinamide adenyltransferase | H2O + ATP + Cobinamide <-> Phosphate + PPi + Adenosyl cobinamide | cytosol | - | (cobO [PA1272]) or (PA4399) | -
rxn04384: Adenosylcobyric acid (R)-1-aminopropan-2-yl phosphate ligase (cytoplasm) | ATP + (R)-1-Aminopropan-2-yl phosphate + Adenosylcobyric acid -> ADP + Phosphate + 2 H+ + Adenosyl cobinamide phosphate | cytosol | 6.3.1.10 | cobD [PA1275] and cobC [PA1276] | -
rxn03540: adenosylcobyric acid synthase (glutamine-hydrolysing) | 4 H2O + 4 ATP + 4 L-Glutamine + Adenosyl cobyrinate diamide -> 4 ADP + 4 Phosphate + 4 L-Glutamate + 4 H+ + Adenosylcobyric acid | cytosol | 6.3.5.10 | cobQ [PA1277] | -
rxn04052: precorrin-8X methylmutase | Cobyrinate <-> Cobalt-precorrin 8 | cytosol | 5.4.1.2, 5.4.99.60 | cobH [PA2905] | -
rxn04385: L-threonine-O-3-phosphate carboxy-lyase | H+ + L-Threonine phosphate -> CO2 + (R)-1-Aminopropan-2-yl phosphate | cytosol | 4.1.1.81 | cobC [PA1276] | -
rxn06979 | 2 H2O + 2 ATP + 2 L-Glutamine + Cobyrinate -> 2 ADP + 2 Phosphate + 2 L-Glutamate + 2 H+ + Cob(II)yrinate diamide | cytosol | 6.3.5.11 | cobB [PA1273] | -
rxn12224: 2-octaprenyl-6-methoxyphenol hydroxylase | O2 + 2-Octaprenyl-6-methoxyphenol -> H2O + 2-Octaprenyl-6-methoxy-1,4-benzoquinone | cytosol | - | ubiH [PA5223] | -

Genes: hemB, bfrB, bfrA, PA4880, hemC, hemH, hemL, cysG, hemD, hemE, hemF, cobI, cobU, PA1280, PA2909, cobH, cobJ, cobM, PA2906, cobO, PA4399, cobP, cobV, cobQ, cobD, cobC, PA0386, hemN, hemA, gltX, cobB, PA2947, cbiD, cobL, ubiH, PA1923, cobN, PA0510, cobA, PA5258